1349827.3 (emmamglass/PATHGENN): Glyoxylate and dicarboxylate metabolism
Organism: Campylobacter jejuni subsp. jejuni M129
7 reactions and 17 genes.
The model file names no subsystems; reactions are grouped by the subsystem or pathway that their identifiers have in BiGG, VMH, KEGG or MetaCyc, so a group may be only a fragment of its pathway.
The model names genes by KEGG entries, such as cjs:CJS3_0838. These are probably homologs, not this organism's own genes.

- 10-Formyltetrahydrofolate + H2O <=> Formate + H+ + Tetrahydrofolate in the cytosol. Formyltetrahydrofolate Hydrolase (EC 3.5.1.10), encoded by cjs:CJS3_0838.
- NAD + Formate => NADH + CO2 in the cytosol. Nad+ Oxidoreductase (EC 1.17.1.9, 1.2.1.2), encoded by chyo:CHH_1521 or cjj:CJJ81176_1503 or cjj:CJJ81176_1504 or cjl:PJ17_07890 or cje:Cj1510c or ars:ADJ73_15355.
- 2 H2O2 => 2 H2O + O2 in the cytosol. CAT (EC 1.11.1.21, 1.11.1.6), encoded by cju:C8J_1303.
- 2-Phosphoglycolate + H2O => Phosphate + Glycolate in the cytosol. Phosphoglycolate Phosphatase, Glyoxysomal (EC 3.1.3.18), encoded by cjl:PJ17_07730 or cjl:PJ17_06300.
- O2 + Glycolate => H2O2 + Glyoxalate in the cytosol. (S)-2-Hydroxy-Acid Oxidase (EC 1.1.3.15), encoded by dao:Desac_0637 or ftq:RO31_1351 or cjj:CJJ81176_1226 or pnp:IJ22_21610 or cjs:CJS3_1040.
- NAD + Glycolate <=> NADH + Glyoxalate + H+ in the cytosol. Glycolate dehydrogenase (NAD) (EC 1.1.1.26, 1.1.1.29, 1.1.99.14), encoded by cje:Cj0373.
- Ethylmalonyl-CoA <=> (2R)-ethylmalonyl-CoA in the cytosol. (2S)-ethylmalonyl-CoA epimerase (EC 5.1.99.1), encoded by cjb:BN148_1301.